Propanoate metabolism in Clostridium sp D5
Subsystem of AGORA2 Clostridium sp D5, a genome-scale metabolic model of Clostridium sp D5, version 2.01. It holds 5 reactions and 29 genes.

1. S Propane 1 2 diol dehydratase, EC 4.2.1.28
   (S)-propane-1,2-diol -> H2O + Propanal  (cytosol)
   Genes: HMPREF0240_RS17820 or HMPREF0240_RS17815

2. Acetoacetyl Coenzyme A:Acetate Coa-Transferase, EC 6.2.1.16
   Acetoacetate + ATP + CoA -> Acetoacetyl-CoA + AMP + Diphosphate  (cytosol)
   Genes: (HMPREF0240_RS07215 or HMPREF0240_RS11110 or HMPREF0240_RS10695 or HMPREF0240_RS22280) and unknown gene

3. 2-Oxobutanoate formate lyase, EC 2.3.1.54
   2-Oxobutanoate + CoA -> Formate + Propanoyl-CoA  (cytosol)
   Genes: HMPREF0240_RS00340 or HMPREF0240_RS03310 or HMPREF0240_RS08720 or HMPREF0240_RS00030 or HMPREF0240_RS17180 or HMPREF0240_RS16080 or HMPREF0240_RS13790 or HMPREF0240_RS19310 or HMPREF0240_RS14180 or HMPREF0240_RS05655 or HMPREF0240_RS15680 or HMPREF0240_RS16260 or HMPREF0240_RS06920 or HMPREF0240_RS21185 or HMPREF0240_RS02150 or HMPREF0240_RS16445 or HMPREF0240_RS12940 or HMPREF0240_RS05945 or HMPREF0240_RS10555

4. Phosphate acetyltransferase, EC 2.3.1.8
   phosphate + Propanoyl-CoA -> CoA + Propanoyl phosphate  (cytosol)
   Genes: HMPREF0240_RS02140 or HMPREF0240_RS20760 or HMPREF0240_RS03065

5. Propionate kinase, EC 2.7.2.1
   ADP + Propanoyl phosphate <-> ATP + Propionate  (cytosol)
   Genes: HMPREF0240_RS20765

Genes: HMPREF0240_RS17820, HMPREF0240_RS17815, HMPREF0240_RS07215, HMPREF0240_RS11110, HMPREF0240_RS10695, HMPREF0240_RS22280, HMPREF0240_RS00340, HMPREF0240_RS03310, HMPREF0240_RS08720, HMPREF0240_RS00030, HMPREF0240_RS17180, HMPREF0240_RS16080, HMPREF0240_RS13790, HMPREF0240_RS19310, HMPREF0240_RS14180, HMPREF0240_RS05655, HMPREF0240_RS15680, HMPREF0240_RS16260, HMPREF0240_RS06920, HMPREF0240_RS21185, HMPREF0240_RS02150, HMPREF0240_RS16445, HMPREF0240_RS12940, HMPREF0240_RS05945, HMPREF0240_RS10555, HMPREF0240_RS20765, HMPREF0240_RS02140, HMPREF0240_RS20760, HMPREF0240_RS03065